Pathway: Efferocytosis - Cryptococcus deneoformans B-3501A
KEGG pathway cnb04148
Organism: Cryptococcus deneoformans B-3501A (Eukaryotes > Fungi > Basidiomycetes > Tremellomycetes)
Genes are placed on KEGG's reference pathway by orthology. The organism may not use every step.
Class: Cellular Processes > Transport and catabolism

Interactions and regulation (reference wiring, genes placed by orthology)
* Key: -> activation, -| inhibition, => induced expression, =| repressed expression, --- binding, -+- dissociation, ..> indirect effect, -/- lost interaction, ... state change.
* CNBA3510 [DRS2] --- CNBN1820 [TMEM30]
* CNBA3510 [DRS2] ... Phosphatidylserine
* CNBJ1470 [RAB5C]/CNBM1050 [RAB5C] --- CNBA1900 [VPS3] group (CNBA1900 [VPS3], CNBF1360 [VPS8], CNBN1020 [VPS11], CNBB5050 [VPS16], CNBC6050 [VPS18], CNBE1750 [VPS33A])
* CNBL2850 [DUSP2S] -| CNBE0270 [ERK]/CNBE0440 [ERK]
* CNBE0270 [ERK]/CNBE0440 [ERK] => CNBL2380 [ATP2A] (indirect effect)
* CNBC3830 [PQLC2]/CNBB2330 [PQLC2] ... L-Arginine
* CNBN1020 [VPS11] group (CNBN1020 [VPS11], CNBB5050 [VPS16], CNBC6050 [VPS18], CNBE1750 [VPS33A], CNBL0600 [VPS39], CNBH2420 [VPS41]) --- CNBK2830 [RAB7A]

Genes
* CNBD3450: hypothetical protein [K04718; EC 2.7.1.91]
* CNBE0270: hypothetical protein [K04371; EC 2.7.11.24]
* CNBE0440: hypothetical protein [K04371; EC 2.7.11.24]
* CNBL2380: hypothetical protein [K05853; EC 7.2.2.10]
* CNBC0610: hypothetical protein [K04441; EC 2.7.11.24]
* CNBL2850: hypothetical protein [K04459; EC 3.1.3.16, 3.1.3.48]
* CNBA3510: hypothetical protein [K14802; EC 7.6.2.1]
* CNBN1820: hypothetical protein [K26935]
* CNBF4240: hypothetical protein [K12366]
* CNBC2200: hypothetical protein [K04392]
* CNBM0090: hypothetical protein [K04392]
* CNBJ1470: hypothetical protein [K07889]
* CNBM1050: hypothetical protein [K07889]
* CNBA1900: hypothetical protein [K20177]
* CNBF1360: hypothetical protein [K20178]
* CNBN1020: hypothetical protein [K20179]
* CNBB5050: hypothetical protein [K20180]
* CNBC6050: hypothetical protein [K20181]
* CNBE1750: hypothetical protein [K20182]
* CNBL0600: hypothetical protein [K20183]
* CNBH2420: hypothetical protein [K20184]
* CNBK2830: hypothetical protein [K07897; EC 3.6.5.2]
* CNBC3830: hypothetical protein [K23678]
* CNBB2330: hypothetical protein [K23678]
* CNBG4230: hypothetical protein [K01476; EC 3.5.3.1]
* CNBC2270: hypothetical protein [K01581; EC 4.1.1.17]
* CNBE2310: hypothetical protein [K00411; EC 7.1.1.8]
* CNBA5580: hypothetical protein [K01052; EC 3.1.1.13]
